AGORA2 Coprococcus nov ERR1203948: Plant polysaccharide degradation
Organism: Coprococcus nov ERR1203948
6 reactions and 7 genes.

1. arabinotriose arabinosidase (ARABASE3e), EC 3.2.1.55
   Arabinotriose + 2 H2O -> 3 L-arabinose  (extracellular space)
   Genes: ERR1203948.contigs.RAST.CDS.1178

2. a-galactosidase (stachyose) (STYSGH), EC 3.2.1.22
   H2O + Stachyose <-> D-Galactose + Raffinose  (cytosol)
   Genes: ERR1203948.contigs.RAST.CDS.528 or ERR1203948.contigs.RAST.CDS.629 or ERR1203948.contigs.RAST.CDS.1771

3. Raffinose galactohydrolase (RAFGH), EC 3.2.1.22
   H2O + Raffinose -> D-Galactose + Sucrose  (cytosol)
   Genes: ERR1203948.contigs.RAST.CDS.1771 or ERR1203948.contigs.RAST.CDS.528 or ERR1203948.contigs.RAST.CDS.629

4. sucrose hydrolyzing enzyme (SUCR), EC 3.2.1.26
   H2O + Sucrose -> D-Fructose + D-glucose  (cytosol)
   Genes: ERR1203948.contigs.RAST.CDS.1103 or ERR1203948.contigs.RAST.CDS.1017

5. raffinose hydrolyzing enzyme (RAFH), EC 3.2.1.26
   H2O + Raffinose -> D-Fructose + Melibiose  (cytosol)
   Genes: ERR1203948.contigs.RAST.CDS.997

6. a-galactosidase (melibiose) (GALS3), EC 3.2.1.22
   H2O + Melibiose -> D-Galactose + D-glucose  (cytosol)
   Genes: ERR1203948.contigs.RAST.CDS.528 or ERR1203948.contigs.RAST.CDS.629 or ERR1203948.contigs.RAST.CDS.1771